Pathway: Pantothenate and CoA biosynthesis - Chlamydia trachomatis L2b/LST
KEGG pathway ctrl00770
Organism: Chlamydia trachomatis L2b/LST (Prokaryotes > Bacteria > Chlamydiota > Chlamydia)
Projected from a reference pathway through KEGG orthologs, so not all of it need apply to this organism.
Class: Metabolism > Metabolism of cofactors and vitamins

Reactions:
- Dephospho-CoA => CoA. ATP + Dephospho-CoA <=> ADP + CoA (R00130, EC 2.7.1.24). Catalysed by dephospho-CoA kinase: L2BLST_00516.
- CoA + Apo-[acyl-carrier protein] => Acyl-carrier protein + Adenosine 3',5'-bisphosphate. CoA + Apo-[acyl-carrier protein] <=> Adenosine 3',5'-bisphosphate + Acyl-carrier protein (R01625, EC 2.7.8.7). Catalysed by holo-[acyl-carrier protein] synthase: L2BLST_00101.
